Purine metabolism in Corynebacterium argentoratense DSM 44202
Subsystem of 1348662.3 (emmamglass/PATHGENN), a genome-scale metabolic model of Corynebacterium argentoratense DSM 44202. It holds 78 reactions and 69 genes.
The model file names no subsystems; reactions are grouped by the subsystem or pathway that their identifiers have in BiGG, VMH, KEGG or MetaCyc, so a group may be only a fragment of its pathway.
Gene identifiers with a prefix, such as mta:Moth_1504, appear to be sequence matches in KEGG and can belong to other species.

1. Adp-Ribose Pyrophosphatase (rxn28560_c), EC 3.6.1.-, 3.6.1.13, 3.6.1.21
   ADPribose + H2O -> AMP + ribose-5-phosphate + 2 H+  (cytosol)
   Genes: mta:Moth_1504

2. APS:ATP adenylyltransferase (rxn35431_c), EC 2.7.7.53
   APS + ATP -> Sulfate + AppppA + H+  (cytosol)
   Genes: caz:CARG_05450 or wsu:WS0435

3. P1,P4-Bis(5'-Adenosyl)-Tetraphosphate Adenylohydrolase (rxn00133_c), EC 3.6.1.17, 3.6.1.61
   H2O + AppppA <-> ATP + AMP + H+  (cytosol)
   Genes: tth:TT_C1859 or tne:Tneu_1020

4. ADP:ATP adenylyltransferase (rxn35428_c), EC 2.7.7.53
   ATP + ADP -> Phosphate + H+ + AppppA  (cytosol)
   Genes: caz:CARG_05450 or wsu:WS0435

5. Glutamine Ribosylpyrophosphate 5-Phosphate Amidotransferase (rxn28100_c), EC 2.4.2.14
   L-Glutamine + H2O + PRPP -> PPi + L-Glutamate + H+ + 5-Phosphoribosylamine  (cytosol)
   Genes: caz:CARG_08445

6. Phosphoribosylglycinamide Synthetase (rxn27916_c), EC 6.3.4.13
   ATP + Glycine + 5-Phosphoribosylamine -> ADP + Phosphate + H+ + GAR  (cytosol)
   Genes: caz:CARG_08525

7. Phosphoribosylglycinamide Formyltransferase (rxn32750_c), EC 2.1.2.2
   10-Formyltetrahydrofolate + GAR <-> H+ + Tetrahydrofolate + N-Formyl-GAR  (cytosol)
   Genes: caz:CARG_08890 or caz:CARG_02770

8. 10-Formyltetrahydrofolate:5'-phosphoribosyl-5-amino-4- (rxn27692_c), EC 2.1.2.3
   10-Formyltetrahydrofolate + AICAR <-> Tetrahydrofolate + FAICAR  (cytosol)
   Genes: caz:CARG_02775

9. IMP 1,2-hydrolase (decyclizing) (rxn30710_c), EC 2.1.2.3, 3.5.4.10
   FAICAR -> IMP + H2O  (cytosol)
   Genes: caz:CARG_02775

10. 5'-AMP nucleotidase (rxn30907_c), EC 3.1.3.5, 3.1.3.99
   H2O + IMP <-> Inosine + Phosphate  (cytosol)
   Genes: fpla:A4U99_16375 or bana:BARAN1_0251

11. Adenosine Deaminase (rxn31942_c), EC 3.5.4.4
   H2O + H+ + Adenosine <-> NH3 + Inosine  (cytosol)
   Genes: caz:CARG_07810

12. Inosinase (rxn37600_c), EC 3.2.2.1, 3.2.2.2
   H2O + Inosine <-> HYXN + beta-D-Ribofuranose  (cytosol)
   Genes: caz:CARG_07280

13. Hypoxanthine Phosphoribosyltransferase (rxn32969_c), EC 2.4.2.8
   HYXN + PRPP -> PPi + H+ + IMP  (cytosol)
   Genes: caz:CARG_08735

14. IMP dehydrogenase (rxn27944_c), EC 1.1.1.205
   H2O + NAD + IMP <-> NADH + H+ + XMP  (cytosol)
   Genes: caz:CARG_08015 or izh:FEM41_23340 or caz:CARG_08020

15. Gmp Synthetase (rxn27919_c), EC 6.3.4.1, 6.3.5.2
   ATP + NH3 + XMP -> PPi + AMP + 3 H+ + GMP  (cytosol)
   Genes: caz:CARG_08010 or caz:CARG_04980 or caz:CARG_04985

16. 5'-AMP nucleotidase (rxn30908_c), EC 3.1.3.5
   H2O + GMP <-> Guanosine + Phosphate  (cytosol)
   Genes: fpla:A4U99_16375 or bana:BARAN1_0251

17. Guanosine ribohydrolase (rxn15229_c), EC 3.2.2.1
   H2O + Guanosine <-> Guanine + beta-D-Ribofuranose  (cytosol)
   Genes: caz:CARG_07280

18. Diphosphate 5-Phospho-Alpha-D-Ribosyltransferase (rxn32386_c), EC 2.4.2.22, 2.4.2.7, 2.4.2.8
   Guanine + PRPP -> GMP + PPi + H+  (cytosol)
   Genes: amo:Anamo_2057 or syf:Synpcc7942_2454 or caz:CARG_08735 or caz:CARG_05375

19. Guanosine 3',5'-Cyclic Phosphate 5'-Nucleotidohydrolase, Nucleus (rxn35440_c), EC 3.1.4.17, 3.1.4.35
   H2O + cGMP <-> H+ + GMP  (cytosol)
   Genes: hse:Hsero_0309

20. Guanylate Kinase (rxn32176_c), EC 2.7.4.8
   ATP + H+ + GMP <-> ADP + GDP  (cytosol)
   Genes: pvn:A7sIIA15_03470 or caz:CARG_05200

21. Deoxyguanosine:orthophosphate ribosyltransferase (rxn01446_c), EC 2.4.2.1, 2.4.2.4
   deoxyribose-1-phosphate + Guanine -> Phosphate + Deoxyguanosine  (cytosol)
   Genes: caz:CARG_07780

22. dGTP triphosphohydrolase (rxn01352_c), EC 3.1.5.1
   dGTP + H2O <-> Deoxyguanosine + H+ + Triphosphate  (cytosol)
   Genes: caz:CARG_07115

23. Purine Nucleoside Phosphorylase (rxn30189_c), EC 2.4.2.1, 2.4.2.15
   Guanine + Ribose 1-phosphate -> Phosphate + Guanosine  (cytosol)
   Genes: caz:CARG_07780

24. Guanine Deaminase (rxn33256_c), EC 3.5.4.3
   H2O + H+ + Guanine -> NH3 + XAN  (cytosol)
   Genes: rru:Rru_A0650

25. Xmp:Pyrophosphate Phosphoribosyltransferase (rxn33365_c), EC 2.4.2.22, 2.4.2.8
   XAN + PRPP -> XMP + PPi + H+  (cytosol)
   Genes: amo:Anamo_2057 or caz:CARG_08735

26. GMP synthase (rxn38134_c), EC 6.3.5.2
   H2O + ATP + L-Glutamine + XMP -> PPi + AMP + L-Glutamate + 3 H+ + GMP  (cytosol)
   Genes: caz:CARG_08010 or caz:CARG_04980 or caz:CARG_04985

27. Xanthosine 5'-Phosphate Phosphohydrolase (rxn33762_c), EC 3.1.3.5
   H2O + XMP -> Xanthosine + Phosphate  (cytosol)
   Genes: fpla:A4U99_16375 or bana:BARAN1_0251

28. RXN0-363 (rxn32246_c), EC 3.2.2.1, 3.2.2.8
   H2O + Xanthosine <-> D-Ribose + XAN  (cytosol)
   Genes: caz:CARG_07280

29. Xanthosine:Orthophosphate Ribosyltransferase (rxn33382_c), EC 2.4.2.-, 2.4.2.1
   XAN + Ribose 1-phosphate -> Phosphate + Xanthosine  (cytosol)
   Genes: caz:CARG_07780

30. N-Ribosyladenine Ribohydrolase (rxn37586_c), EC 3.2.2.1, 3.2.2.7
   H2O + Adenosine <-> Adenine + beta-D-Ribofuranose  (cytosol)
   Genes: caz:CARG_07280

31. ADENPRIBOSYLTRAN-RXN (rxn38024_c), EC 2.4.2.7, 2.4.2.8
   Adenine + PRPP -> PPi + AMP + H+  (cytosol)
   Genes: syf:Synpcc7942_2454 or caz:CARG_08735 or caz:CARG_05375

32. Purine Nucleoside Phosphorylase (rxn30188_c), EC 2.4.2.1
   Phosphate + Adenosine <-> Adenine + Ribose 1-phosphate  (cytosol)
   Genes: caz:CARG_07780

33. Deoxyadenosine:orthophosphate ribosyltransferase (rxn01859_c), EC 2.4.2.1
   Adenine + deoxyribose-1-phosphate -> Phosphate + Deoxyadenosine  (cytosol)
   Genes: caz:CARG_07780

34. Deoxyadenosine Aminohydrolase (rxn32204_c), EC 3.5.4.4
   H2O + H+ + Deoxyadenosine <-> Deoxyinosine + NH3  (cytosol)
   Genes: caz:CARG_07810

35. Inosine:Phosphate Alpha-D-Ribosyltransferase (rxn01358_c), EC 2.4.2.1, 2.4.2.15
   HYXN + Ribose 1-phosphate -> Phosphate + Inosine  (cytosol)
   Genes: caz:CARG_07780

36. ADENYLOSUCCINATE-SYNTHASE-RXN (rxn27686_c), EC 6.3.4.4
   GTP + L-Aspartate + IMP -> Phosphate + GDP + 2 H+ + Adenylosuccinate  (cytosol)
   Genes: caz:CARG_08915

37. 6-N-(1,2-dicarboxyethyl)AMP AMP-lyase (rxn27708_c), EC 4.3.2.2
   Adenylosuccinate <-> AMP + Fumarate  (cytosol)
   Genes: caz:CARG_08505

38. 6-N-(1,2-Dicarboxyethyl)Amp Amp-Lyase (rxn35698_c), EC 4.3.2.2
   SAICAR <-> Fumarate + AICAR  (cytosol)
   Genes: caz:CARG_08505

39. Deoxyinosine:orthophosphate ribosyltransferase (rxn01985_c), EC 2.4.2.1, 2.4.2.4
   HYXN + deoxyribose-1-phosphate -> Phosphate + Deoxyinosine  (cytosol)
   Genes: caz:CARG_07780

40. Phosphoribosylformylglycinamidine Synthase (rxn32174_c), EC 6.3.5.3
   H2O + ATP + L-Glutamine + N-Formyl-GAR -> ADP + Phosphate + L-Glutamate + H+ + 5'-Phosphoribosylformylglycinamidine  (cytosol)
   Genes: opr:Ocepr_0685

41. Phosphoribosylformylglycinamidine Cyclo-Ligase (rxn32851_c), EC 6.3.3.1
   5'-Phosphoribosylformylglycinamidine + ATP <-> AIR + ADP + Phosphate + H+  (cytosol)
   Genes: caz:CARG_08440

42. 5-Amino-1-(5-Phospho-D-Ribosyl)Imidazole:Carbon-Dioxide Ligase (Adp-Forming) (rxn05114_c), EC 6.3.4.18
   ATP + H2CO3 + AIR -> 5-phosphoribosyl-5-carboxyaminoimidazole + ADP + Phosphate + 2 H+  (cytosol)
   Genes: caz:CARG_01725

43. 3.6.4.9-RXN (rxn38233_c), EC 3.6.1.15, 3.6.1.3, 3.6.1.5
   H2O + ATP -> ADP + Phosphate + H+  (cytosol)
   Genes: caz:CARG_09470 or mana:MAMMFC1_02834 or caz:CARG_02210 or glj:GKIL_2027

44. Gtp Diphosphokinase (rxn33193_c), EC 2.7.6.5
   GTP + ATP <-> Guanosine 5'-triphosphate,3'-diphosphate + AMP + 2 H+  (cytosol)
   Genes: are:AL755_19490 or caz:CARG_05370

45. Guanosine-5'-Triphosphate,3'-Diphosphate Pyrophosphatase (rxn33412_c), EC 3.6.1.11, 3.6.1.40
   H2O + Guanosine 5'-triphosphate,3'-diphosphate -> Phosphate + H+ + Guanosine 3',5'-bis(diphosphate)  (cytosol)
   Genes: crd:CRES_1615 or caz:CARG_03375 or caz:CARG_00890

46. Guanosine-3',5'-bis(diphosphate) 3'-pyrophosphohydrolase (rxn33062_c), EC 3.1.7.2
   Guanosine 3',5'-bis(diphosphate) + H2O -> PPi + GDP  (cytosol)
   Genes: caz:CARG_05370

47. Sulfate Adenylyltransferase (rxn33490_c), EC 2.7.7.4
   PPi + APS -> ATP + Sulfate  (cytosol)
   Genes: rpc:RPC_4017 or brk:CWS35_01960 or gao:A2G06_08380 or xau:Xaut_1400 or bbt:BBta_6984 or boi:BLM15_06860

48. Adenylylsulfate Kinase (rxn27688_c), EC 2.7.1.25
   ATP + APS <-> 3-phosphoadenylylsulfate + ADP + H+  (cytosol)
   Genes: rpc:RPC_4017 or brk:CWS35_01960 or xau:Xaut_1400 or bbt:BBta_6984 or boi:BLM15_06860

49. P1,P4-Bis(5'-nucleosyl)-tetraphosphate nucleotidohydrolase (rxn02020_c), EC 3.6.1.17
   XppppX + H2O -> XTP + H+ + XMP  (cytosol)
   Genes: tth:TT_C1859 or tne:Tneu_1020

50. XTP pyrophosphohydrolase (rxn01962_c), EC 3.6.1.-, 3.6.1.19, 3.6.1.66
   XTP + H2O -> PPi + 2 H+ + XMP  (cytosol)
   Genes: gct:GC56T3_0826 or caz:CARG_03340 or caz:CARG_01575

51. Bis(5'-Nucleosyl)-Tetraphosphatase (Asymmetrical) (rxn32324_c), EC 3.6.1.17
   GppppG + H2O -> GTP + H+ + GMP  (cytosol)
   Genes: tth:TT_C1859 or tne:Tneu_1020

52. GTP:pyruvate 2-O-phosphotransferase (rxn35442_c), EC 2.7.1.40
   GDP + Phosphoenolpyruvate + H+ <-> Pyruvate + GTP  (cytosol)
   Genes: caz:CARG_06215

53. dATP:pyruvate O2-phosphotransferase (rxn35430_c), EC 2.7.1.40
   dGDP + Phosphoenolpyruvate + H+ <-> Pyruvate + dGTP  (cytosol)
   Genes: caz:CARG_06215

54. dATP:pyruvate 2-O-phosphotransferase (rxn35439_c), EC 2.7.1.40
   dADP + Phosphoenolpyruvate + H+ <-> dATP + Pyruvate  (cytosol)
   Genes: caz:CARG_06215

55. Dadp Phosphotransferase (rxn31847_c), EC 2.7.4.6
   ATP + dADP <-> ADP + dATP  (cytosol)
   Genes: caz:CARG_07540

56. Dgdp Phosphotransferase (rxn33383_c), EC 2.7.4.6
   ATP + dGDP <-> ADP + dGTP  (cytosol)
   Genes: caz:CARG_07540

57. 2'-Deoxyguanosine 5'-triphosphate diphosphohydrolase (rxn32974_c), EC 3.6.1.-, 3.6.1.19
   H2O + dGTP -> PPi + 2 H+ + dGMP  (cytosol)
   Genes: gct:GC56T3_0826 or caz:CARG_03340 or caz:CARG_01575

58. 2'-Deoxyguanosine 5'-monophosphate phosphohydrolase (rxn32378_c), EC 3.1.3.5
   dGMP + H2O -> Phosphate + Deoxyguanosine  (cytosol)
   Genes: fpla:A4U99_16375 or bana:BARAN1_0251

59. Dgmp Phosphotransferase (rxn32939_c), EC 2.7.4.12, 2.7.4.8
   ATP + H+ + dGMP <-> ADP + dGDP  (cytosol)
   Genes: pvn:A7sIIA15_03470 or caz:CARG_05200

60. 2'-Deoxyguanosine 5'-diphosphate:oxidized-thioredoxin (rxn30429_c), EC 1.17.4.1
   GDP + trdrd <-> H2O + dGDP + trdox  (cytosol)
   Genes: jpo:G7058_09485 or caz:CARG_08200 or caz:CARG_08185

61. 2'-Deoxyadenosine 5'-diphosphate:oxidized-thioredoxin (rxn30428_c), EC 1.17.4.1
   ADP + trdrd <-> H2O + dADP + trdox  (cytosol)
   Genes: jpo:G7058_09485 or caz:CARG_08200 or caz:CARG_08185

62. Atp:Damp Phosphotransferase (rxn32473_c), EC 2.7.4.11, 2.7.4.3
   ATP + H+ + dAMP <-> ADP + dADP  (cytosol)
   Genes: caz:CARG_01465

63. 1-(5'-Phosphoribosyl)-5-Amino-4-Imidazolecarboxamide:Pyrophosphate Phosphoribosyltransferase (rxn03039_c), EC 2.4.2.7
   5-Amino-4-imidazolecarboxyamide + PRPP -> AICAR + PPi + H+  (cytosol)
   Genes: syf:Synpcc7942_2454 or caz:CARG_05375

64. Adenylate Cyclase, Nucleus (rxn35429_c), EC 4.6.1.1
   ATP -> cAMP + PPi + H+  (cytosol)
   Genes: aba:Acid345_2395 or ter:Tery_3412 or oac:Oscil6304_5106 or caz:CARG_00775 or dsl:Dacsa_1495 or lch:Lcho_0045 or noh:G5V57_28390

65. Adenosine 3',5'-Phosphate 5'-Nucleotidohydrolase, Nucleus (rxn35432_c), EC 3.1.4.17, 3.1.4.53
   H2O + cAMP -> AMP + H+  (cytosol)
   Genes: hse:Hsero_0309

66. Guanylate Cyclase, Nucleus (rxn35443_c), EC 4.6.1.1, 4.6.1.2
   GTP -> cGMP + PPi + H+  (cytosol)
   Genes: aba:Acid345_2395 or ter:Tery_3412 or oac:Oscil6304_5106 or caz:CARG_00775 or dsl:Dacsa_1495 or lch:Lcho_0045 or noh:G5V57_28390

67. Phosphoribosylaminoimidazole-Succinocarboxamide Synthetase (rxn37546_c), EC 6.3.2.6
   5'-Phosphoribosyl-4-carboxy-5-aminoimidazole + ATP + L-Aspartate -> SAICAR + ADP + Phosphate + 2 H+  (cytosol)
   Genes: pra:PALO_01055 or caz:CARG_08490

68. 5'-Nucleotidase (rxn31973_c), EC 3.1.3.5
   H2O + AMP -> Adenosine + Phosphate  (cytosol)
   Genes: fpla:A4U99_16375 or bana:BARAN1_0251

69. 2'-Deoxyadenosine 5'-monophosphate phosphohydrolase (rxn33474_c), EC 3.1.3.5
   dAMP + H2O -> Deoxyadenosine + Phosphate  (cytosol)
   Genes: fpla:A4U99_16375 or bana:BARAN1_0251

70. ATP:IDP phosphotransferase (rxn33573_c), EC 2.7.4.6
   ATP + IDP <-> ADP + ITP  (cytosol)
   Genes: caz:CARG_07540

71. Inosine 5'-triphosphate pyrophosphohydrolase (rxn32148_c), EC 3.6.1.-, 3.6.1.19, 3.6.1.8
   H2O + ITP -> PPi + 2 H+ + IMP  (cytosol)
   Genes: gct:GC56T3_0826 or caz:CARG_03340 or caz:CARG_01575

72. ATP:ADP phosphatransferase (rxn14393_c)
   ->
   Genes: caz:CARG_07540 Closed in the default model.

73. Gdp Phosphotransferase (rxn33024_c), EC 2.7.4.6
   ATP + GDP <-> ADP + GTP  (cytosol)
   Genes: caz:CARG_07540

74. Atp:Didp Phosphotransferase (rxn02517_c), EC 2.7.4.6
   dIDP + ATP <-> dITP + ADP  (cytosol)
   Genes: caz:CARG_07540

75. 2'-Deoxyinosine-5'-triphosphate pyrophosphohydrolase (rxn02518_c), EC 3.6.1.-, 3.6.1.19
   H2O + dITP -> dIMP + PPi + 2 H+  (cytosol)
   Genes: gct:GC56T3_0826 or caz:CARG_03340 or caz:CARG_01575

76. GTP diphosphohydrolase (diphosphate-forming) (rxn33568_c), EC 3.6.1.19, 3.6.1.8
   H2O + GTP -> PPi + 2 H+ + GMP  (cytosol)
   Genes: gct:GC56T3_0826 or caz:CARG_03340 or caz:CARG_01575

77. Adenylokinase (rxn27685_c), EC 2.7.4.3
   ATP + AMP + H+ <-> 2 ADP  (cytosol)
   Genes: caz:CARG_01465

78. 5-carboxyamino-1-(5-phospho-D-ribosyl)imidazole carboxymutase (rxn05115_c), EC 5.4.99.18
   5'-Phosphoribosyl-4-carboxy-5-aminoimidazole -> H+ + 5-phosphoribosyl-5-carboxyaminoimidazole  (cytosol)
   Genes: caz:CARG_01730

Genes: caz:CARG_08525, mta:Moth_1504, caz:CARG_05450, wsu:WS0435, caz:CARG_02775, caz:CARG_08445, amo:Anamo_2057, caz:CARG_08735, syf:Synpcc7942_2454, caz:CARG_05375, caz:CARG_09470, mana:MAMMFC1_02834, caz:CARG_02210, glj:GKIL_2027, caz:CARG_08890, caz:CARG_02770, are:AL755_19490, caz:CARG_05370, rpc:RPC_4017, brk:CWS35_01960, gao:A2G06_08380, xau:Xaut_1400, bbt:BBta_6984, boi:BLM15_06860, tth:TT_C1859, tne:Tneu_1020, caz:CARG_08010, caz:CARG_04980, caz:CARG_04985, caz:CARG_07115, caz:CARG_06215, aba:Acid345_2395, ter:Tery_3412, oac:Oscil6304_5106, caz:CARG_00775, dsl:Dacsa_1495, lch:Lcho_0045, noh:G5V57_28390, pra:PALO_01055, caz:CARG_08490, fpla:A4U99_16375, bana:BARAN1_0251, caz:CARG_07540, gct:GC56T3_0826, caz:CARG_03340, caz:CARG_01575, hse:Hsero_0309, caz:CARG_08505, caz:CARG_07810, caz:CARG_08015, izh:FEM41_23340, caz:CARG_08020, jpo:G7058_09485, caz:CARG_08200, caz:CARG_08185, caz:CARG_08440, caz:CARG_07780, pvn:A7sIIA15_03470, caz:CARG_05200, rru:Rru_A0650, caz:CARG_08915, caz:CARG_01725, crd:CRES_1615, caz:CARG_03375, caz:CARG_00890, caz:CARG_07280, opr:Ocepr_0685, caz:CARG_01465, caz:CARG_01730